Metabolic pathways - Aliivibrio wodanis (part 5 of 8)
KEGG pathway awd01100
Organism: Aliivibrio wodanis (Prokaryotes > Bacteria > other Gammaproteobacteria > Aliivibrio)
Projected from a reference pathway through KEGG orthologs, so not all of it need apply to this organism.

## Pimeloyl-ACP biosynthesis, BioC-BioH pathway, malonyl-ACP => pimeloyl-ACP (module M00572, partly present)
8) 3-Hydroxypimeloyl-[acp] methyl ester <=> Enoylpimeloyl-[acp] methyl ester. 3-Hydroxypimeloyl-[acp] methyl ester <=> Enoylpimeloyl-[acp] methyl ester + H2O (R10121, EC 4.2.1.59). Catalysed by 3-hydroxyacyl-[acyl-carrier-protein] dehydratase: fabZ.
9) Enoylpimeloyl-[acp] methyl ester <=> Pimeloyl-[acyl-carrier protein] methyl ester. Reaction R10122. No gene is listed for this step.
10) Pimeloyl-[acyl-carrier protein] methyl ester <=> Pimeloyl-[acyl-carrier protein]. Pimeloyl-[acyl-carrier protein] methyl ester + H2O <=> Pimeloyl-[acyl-carrier protein] + Methanol (R09725, EC 3.1.1.85). Catalysed by pimeloyl-[acyl-carrier protein] methyl ester esterase: bioH (AWOD_I_0116).

## Siroheme biosynthesis, glutamyl-tRNA => siroheme (module M00846, partly present)
1) L-Glutamyl-tRNA(Glu) <=> (S)-4-Amino-5-oxopentanoate. Reaction R04109 (hemA), as in step 2 of module M00121.
2) (S)-4-Amino-5-oxopentanoate <=> 5-Aminolevulinate. Reaction R02272 (hemL), as in step 3 of module M00121.
3) 5-Aminolevulinate <=> Porphobilinogen. Reaction R00036 (hemB), as in step 4 of module M00121.
4) Porphobilinogen <=> Hydroxymethylbilane. Reaction R00084 (hemC), as in step 5 of module M00121.
5) Hydroxymethylbilane <=> Uroporphyrinogen III. Reaction R03165 (hemD), as in step 6 of module M00121.
6) Uroporphyrinogen III <=> Precorrin 2. 2 S-Adenosyl-L-methionine + Uroporphyrinogen III <=> 2 S-Adenosyl-L-homocysteine + Precorrin 2 (R03194, EC 2.1.1.107). Catalysed by uroporphyrin-III C-methyltransferase: cysG (AWOD_I_0743); uroporphyrin-III C-methyltransferase: hemX (AWOD_I_0066).
7) Precorrin 2 <=> Sirohydrochlorin. Precorrin 2 + NAD+ <=> Sirohydrochlorin + NADH + H+ (R03947, EC 1.3.1.76). Catalysed by precorrin-2 dehydrogenase: AWOD_I_1625.
8) Sirohydrochlorin <=> Siroheme. Reaction R02864. No gene is listed for this step.

## Formaldehyde assimilation, serine pathway (module M00346, partly present)
1) Glycine <=> L-Serine. Reaction R00945 (glyA), as in step 1 of module M00140.
2) L-Serine <=> Hydroxypyruvate. L-Serine + Glyoxylate <=> Hydroxypyruvate + Glycine (R00588, EC 2.6.1.45). Catalysed by alanine-glyoxylate transaminase / serine-glyoxylate transaminase / serine-pyruvate transaminase: AWOD_I_2334.
3) Hydroxypyruvate <=> D-Glycerate. Reaction R01388. No gene is listed for this step.
4) D-Glycerate <=> 2-Phospho-D-glycerate. D-Glycerate + ATP <=> 2-Phospho-D-glycerate + ADP (R08572, EC 2.7.1.165). Catalysed by glycerate 2-kinase: glxK (AWOD_I_0438).
5) 2-Phospho-D-glycerate <=> Phosphoenolpyruvate. Reaction R00658 (eno), as in step 2 of module M00003.
6) Phosphoenolpyruvate <=> Oxaloacetate. Reaction R00345 (ppc), as in step 3 of module M00173.
7) Oxaloacetate <=> (S)-Malate. Reaction R00342 (mdh), as in step 10 of module M00009.
8) (S)-Malate <=> L-Malyl-CoA. Reaction R01256. No gene is listed for this step.
9) L-Malyl-CoA <=> Glyoxylate. Reaction R00473. No gene is listed for this step.
10) Glyoxylate <=> Glycine. Reaction R00588 (AWOD_I_2334), as in step 2 of module M00346.

## Photorespiration (module M00532, partly present)
1) D-Ribulose 1,5-bisphosphate <=> 2-Phosphoglycolate + 3-Phospho-D-glycerate. Reaction R03140. No gene is listed for this step.
2) 2-Phosphoglycolate <=> Glycolate. 2-Phosphoglycolate + H2O <=> Glycolate + Orthophosphate (R01334, EC 3.1.3.18). Catalysed by phosphoglycolate phosphatase: gph (AWOD_I_0313).
3) Glycolate + Oxygen <=> Glyoxylate + Hydrogen peroxide. Reaction R00475. No gene is listed for this step.
4) Hydrogen peroxide => Oxygen. 2 Hydrogen peroxide <=> Oxygen + 2 H2O (R00009, EC 1.11.1.6). Catalysed by catalase: catA (AWOD_II_0020).
5) From the product of step 3: Glyoxylate + L-Glutamate <=> 2-Oxoglutarate + Glycine. Glycine + 2-Oxoglutarate <=> Glyoxylate + L-Glutamate (R00372, EC 2.6.1.44, 2.6.1.-). Catalysed by alanine-glyoxylate transaminase / serine-glyoxylate transaminase / serine-pyruvate transaminase: AWOD_I_2334; 2-aminoadipate transaminase: AWOD_II_0970.
  Alternative to step 5: Glyoxylate <=> Glycine. L-Alanine + Glyoxylate <=> Pyruvate + Glycine (R00369, EC 2.6.1.44, 2.6.1.-). Catalysed by alanine-glyoxylate transaminase / serine-glyoxylate transaminase / serine-pyruvate transaminase: AWOD_I_2334; 2-aminoadipate transaminase: AWOD_II_0970.
6) Glycine <=> L-Serine. Reaction R00945 (glyA), as in step 1 of module M00140.
7) L-Serine + Glyoxylate <=> Hydroxypyruvate + Glycine. Reaction R00588 (AWOD_I_2334), as in step 2 of module M00346.
8) Hydroxypyruvate <=> D-Glycerate. Reaction R01388 or R01392. No gene is listed for this step.
9) D-Glycerate <=> 3-Phospho-D-glycerate. Reaction R01514. No gene is listed for this step.
10) From the product of step 7: Glycine <=> Ammonia. Reaction R01221 (gcvP, AWOD_I_0299, lpdA, AWOD_II_0448, gcvH), as in step 4 of module M00621.

## Pyrimidine deoxyribonucleotide biosynthesis, UDP => dTTP (module M00938, partly present)
1) UDP <=> dUDP. Reaction R02018 (nrdA, AWOD_I_1653, nrdB), as in step 7 of module M00053.
2) dUDP <=> dUTP. Reaction R02331 (ndk), as in step 8 of module M00053.
3) dUTP <=> dUMP. Reaction R02100. No gene is listed for this step.
4) dUMP <=> dTMP. dUMP + 5,10-Methylenetetrahydrofolate <=> Dihydrofolate + dTMP (R02101, EC 2.1.1.45). Catalysed by thymidylate synthase: thyA (AWOD_I_2225).
5) dTMP <=> dTDP. ATP + dTMP <=> ADP + dTDP (R02094, EC 2.7.4.9). Catalysed by dTMP kinase: tmk (AWOD_I_1858).
6) dTDP <=> dTTP. ATP + dTDP <=> ADP + dTTP (R02093, EC 2.7.4.6). Catalysed by nucleoside-diphosphate kinase: ndk.

## Methylcitrate cycle (module M00982, partly present)
1) Oxaloacetate + Propanoyl-CoA <=> 2-Methylcitrate. Reaction R00931. No gene is listed for this step.
2) 2-Methylcitrate <=> 2-Methyl-trans-aconitate. Reaction R11263. No gene is listed for this step.
3) 2-Methyl-trans-aconitate <=> (Z)-But-2-ene-1,2,3-tricarboxylate. Reaction R11264. No gene is listed for this step.
4) (Z)-But-2-ene-1,2,3-tricarboxylate <=> (2S,3R)-3-Hydroxybutane-1,2,3-tricarboxylate. (2S,3R)-3-Hydroxybutane-1,2,3-tricarboxylate <=> (Z)-But-2-ene-1,2,3-tricarboxylate + H2O (R04425, EC 4.2.1.99). Catalysed by aconitate hydratase 2 / 2-methylisocitrate dehydratase: acnB.
5) (2S,3R)-3-Hydroxybutane-1,2,3-tricarboxylate <=> Succinate. (2S,3R)-3-Hydroxybutane-1,2,3-tricarboxylate <=> Pyruvate + Succinate (R00409, EC 4.1.3.30). Catalysed by isocitrate/methylisocitrate lyase: aceA.
6) Succinate <=> Fumarate. Reaction R02164 (sdhA, sdhB, sdhC, sdhD, AWOD_I_0266, frdB, frdC, frdD), as in step 8 of module M00009.
7) Fumarate <=> (S)-Malate. Reaction R01082 (AWOD_I_1168), as in step 9 of module M00009.
8) (S)-Malate <=> Oxaloacetate. Reaction R00342 (mdh), as in step 10 of module M00009.

## Pantothenate biosynthesis, valine/L-aspartate => pantothenate (module M00119, partly present)
1) L-Valine <=> 3-Methyl-2-oxobutanoic acid. Reaction R01214. No gene is listed for this step.
2) 3-Methyl-2-oxobutanoic acid <=> 2-Dehydropantoate. 5,10-Methylenetetrahydrofolate + 3-Methyl-2-oxobutanoic acid + H2O <=> Tetrahydrofolate + 2-Dehydropantoate (R01226, EC 2.1.2.11). Catalysed by 3-methyl-2-oxobutanoate hydroxymethyltransferase: panB (AWOD_I_0427).
3) 2-Dehydropantoate <=> (R)-Pantoate. (R)-Pantoate + NADP+ <=> 2-Dehydropantoate + NADPH + H+ (R02472, EC 1.1.1.169). Catalysed by 2-dehydropantoate 2-reductase: panE (AWOD_I_0689).
4) New starting compound: L-Aspartate <=> beta-Alanine. L-Aspartate <=> beta-Alanine + CO2 (R00489, EC 4.1.1.11). Catalysed by aspartate 1-decarboxylase: AWOD_I_0874.
5) (R)-Pantoate + beta-Alanine <=> Pantothenate. ATP + (R)-Pantoate + beta-Alanine <=> AMP + Diphosphate + Pantothenate (R02473, EC 6.3.2.1). Catalysed by pantoate--beta-alanine ligase: panC (AWOD_I_0426).

## Semi-phosphorylative Entner-Doudoroff pathway, gluconate => glycerate-3P (module M00308, partly present)
1) D-Gluconic acid <=> 2-Dehydro-3-deoxy-D-gluconate. Reaction R01538. No gene is listed for this step.
2) 2-Dehydro-3-deoxy-D-gluconate <=> 2-Dehydro-3-deoxy-6-phospho-D-gluconate. ATP + 2-Dehydro-3-deoxy-D-gluconate <=> ADP + 2-Dehydro-3-deoxy-6-phospho-D-gluconate (R01541, EC 2.7.1.45). Catalysed by 2-dehydro-3-deoxygluconokinase: AWOD_II_1153.
3) 2-Dehydro-3-deoxy-6-phospho-D-gluconate <=> D-Glyceraldehyde 3-phosphate + Pyruvate (R05605, EC 4.1.2.14). Catalysed by 2-dehydro-3-deoxyphosphogluconate aldolase / (4S)-4-hydroxy-2-oxoglutarate aldolase: AWOD_II_1154, eda (AWOD_I_0091).
4) D-Glyceraldehyde 3-phosphate <=> 3-Phospho-D-glyceroyl phosphate. Reaction R01061 (gap), as in step 5 of module M00003.
5) 3-Phospho-D-glyceroyl phosphate <=> 3-Phospho-D-glycerate. Reaction R01512 (pgk), as in step 4 of module M00003.

## Arginine succinyltransferase pathway, arginine => glutamate (module M00879, partly present)
1) L-Arginine <=> N2-Succinyl-L-arginine. Succinyl-CoA + L-Arginine <=> CoA + N2-Succinyl-L-arginine (R00832, EC 2.3.1.109). Catalysed by arginine N-succinyltransferase: astA (AWOD_I_0317).
2) N2-Succinyl-L-arginine <=> N2-Succinyl-L-ornithine. N2-Succinyl-L-arginine + 2 H2O <=> N2-Succinyl-L-ornithine + CO2 + 2 Ammonia (R04189, EC 3.5.3.23). Catalysed by succinylarginine dihydrolase: astB (AWOD_II_0964).
3) N2-Succinyl-L-ornithine <=> N-Succinyl-L-glutamate 5-semialdehyde. Reaction R04217. No gene is listed for this step.
4) N-Succinyl-L-glutamate 5-semialdehyde <=> N-Succinyl-L-glutamate. N-Succinyl-L-glutamate 5-semialdehyde + NAD+ + H2O <=> N-Succinyl-L-glutamate + NADH + H+ (R05049, EC 1.2.1.71). Catalysed by succinylglutamic semialdehyde dehydrogenase: astD (AWOD_I_0318).
5) N-Succinyl-L-glutamate <=> L-Glutamate. N-Succinyl-L-glutamate + H2O <=> L-Glutamate + Succinate (R00411, EC 3.5.1.96). Catalysed by succinylglutamate desuccinylase: AWOD_I_1428.

## Adenine ribonucleotide degradation, AMP => Urate (module M00958, partly present)
1) AMP <=> IMP. Reaction R00181. No gene is listed for this step.
2) IMP <=> Inosine. IMP + H2O <=> Inosine + Orthophosphate (R01126, EC 3.1.3.5). Catalysed by 5'-nucleotidase: AWOD_II_0419, AWOD_I_0957; 5'/3'-nucleotidase: surE (AWOD_I_2150); 5'-nucleotidase / UDP-sugar diphosphatase: nutA (AWOD_II_1242), nutA (AWOD_I_0748).
3) From the substrate of step 1: AMP <=> Adenosine. AMP + H2O <=> Adenosine + Orthophosphate (R00183, EC 3.1.3.5). Catalysed by 5'-nucleotidase: AWOD_II_0419, AWOD_I_0957; 5'/3'-nucleotidase: surE; 5'-nucleotidase / UDP-sugar diphosphatase: nutA.
4) Adenosine <=> Inosine. Adenosine + H2O <=> Inosine + Ammonia (R01560, EC 3.5.4.4). Catalysed by adenosine deaminase: add (AWOD_I_0092); purine-nucleoside/S-methyl-5'-thioadenosine phosphorylase / adenosine deaminase: AWOD_I_0546.
5) Inosine <=> Hypoxanthine. Inosine + Orthophosphate <=> Hypoxanthine + alpha-D-Ribose 1-phosphate (R01863, EC 2.4.2.1). Catalysed by purine-nucleoside phosphorylase: deoD (AWOD_II_0425), deoD (AWOD_I_0500); purine-nucleoside/S-methyl-5'-thioadenosine phosphorylase / adenosine deaminase: AWOD_I_0546; purine/pyrimidine-nucleoside phosphorylase: AWOD_II_0575.
6) Hypoxanthine <=> Xanthine. Reaction R01768 or R01769. No gene is listed for this step.
7) Xanthine <=> Urate. Reaction R02103 or R02107. No gene is listed for this step.

## CMP-Leg5Ac7Ala biosynthesis, UDP-GlcNAc => CMP-Leg5Ac7Ala (module M01012, partly present)
1) UDP-N-acetyl-alpha-D-glucosamine <=> UDP-2-acetamido-4-dehydro-2,6-dideoxyglucose. UDP-N-acetyl-alpha-D-glucosamine <=> UDP-2-acetamido-4-dehydro-2,6-dideoxyglucose + H2O (R10266, EC 4.2.1.135). Catalysed by UDP-N-acetylglucosamine 4,6-dehydratase: AWOD_I_0136.
2) UDP-2-acetamido-4-dehydro-2,6-dideoxyglucose <=> UDP-2-acetamido-4-amino-2,4,6-trideoxy-alpha-D-glucose. Reaction R04529. No gene is listed for this step.
3) UDP-2-acetamido-4-amino-2,4,6-trideoxy-alpha-D-glucose <=> UDP-2-acetamido-4-(D-alanylamino)-2,4,6-trideoxy-alpha-D-glucopyranose. Reaction R12557. No gene is listed for this step.
4) UDP-2-acetamido-4-(D-alanylamino)-2,4,6-trideoxy-alpha-D-glucopyranose <=> UDP-2-acetamido-4-(D-alanylamino)-2,4,6-trideoxy-alpha-D-mannopyranose (R12558, EC 5.1.3.-). Catalysed by UDP-2-acetamido-4-(D-alanylamino)-2,4,6-trideoxy-alpha-D-glucose 2-epimerase: neuC (AWOD_I_0140).
5) UDP-2-acetamido-4-(D-alanylamino)-2,4,6-trideoxy-alpha-D-mannopyranose <=> 2-Acetamido-4-(D-alanylamino)-2,4,6-trideoxy-D-mannopyranose. UDP-2-acetamido-4-(D-alanylamino)-2,4,6-trideoxy-alpha-D-mannopyranose + H2O <=> 2-Acetamido-4-(D-alanylamino)-2,4,6-trideoxy-D-mannopyranose + UDP (R12559, EC 3.6.1.-). Catalysed by UDP-2,4-diacetamido-2,4,6-trideoxy-beta-L-gulopyranose hydrolase / UDP-2-acetamido-4-(D-alanylamino)-2,4,6-trideoxy-alpha-D-mannopyranose hydrolase: AWOD_I_0143.
6) 2-Acetamido-4-(D-alanylamino)-2,4,6-trideoxy-D-mannopyranose <=> 5-N-Acetyl-7-N-(D-alanyl)-legionaminic acid. Reaction R12567. No gene is listed for this step.
7) 5-N-Acetyl-7-N-(D-alanyl)-legionaminic acid <=> CMP-5-N-acetyl-7-N-(D-alanyl)-legionaminic acid. 5-N-Acetyl-7-N-(D-alanyl)-legionaminic acid + CTP <=> CMP-5-N-acetyl-7-N-(D-alanyl)-legionaminic acid + Diphosphate (R12562, EC 2.7.7.-). Catalysed by 5-N-acetyl-7-N-(D-alanyl)-legionaminic acid cytidylyltransferase: neuA (AWOD_I_0144).

## Isoleucine biosynthesis, pyruvate => 2-oxobutanoate (module M00535, partly present)
1) Pyruvate <=> (R)-2-Methylmalate. Reaction R07399. No gene is listed for this step.
2) (R)-2-Methylmalate <=> 2-Methylmaleate. (R)-2-Methylmalate <=> 2-Methylmaleate + H2O (R03896, EC 4.2.1.35). Catalysed by 3-isopropylmalate/(R)-2-methylmalate dehydratase large subunit: leuC; 3-isopropylmalate/(R)-2-methylmalate dehydratase small subunit: leuD.
3) 2-Methylmaleate <=> D-erythro-3-Methylmalate. 2-Methylmaleate + H2O <=> D-erythro-3-Methylmalate (R03898, EC 4.2.1.35). Catalysed by 3-isopropylmalate/(R)-2-methylmalate dehydratase large subunit: leuC; 3-isopropylmalate/(R)-2-methylmalate dehydratase small subunit: leuD.
4) D-erythro-3-Methylmalate <=> 2-Oxobutanoate. 2-Oxobutanoate + CO2 + NADH + H+ <=> D-erythro-3-Methylmalate + NAD+ (R00994, EC 1.1.1.85). Catalysed by 3-isopropylmalate dehydrogenase: leuB.

## Cysteine biosynthesis, methionine => cysteine (module M00609, partly present)
1) L-Methionine <=> S-Adenosyl-L-methionine. Orthophosphate + Diphosphate + S-Adenosyl-L-methionine <=> ATP + L-Methionine + H2O (R00177, EC 2.5.1.6). Catalysed by S-adenosylmethionine synthetase: metK (AWOD_I_2246).
2) S-Adenosyl-L-methionine <=> S-Adenosyl-L-homocysteine. Reaction R10404. No gene is listed for this step.
3) S-Adenosyl-L-homocysteine <=> S-Ribosyl-L-homocysteine. S-Adenosyl-L-homocysteine + H2O <=> S-Ribosyl-L-homocysteine + Adenine (R00194, EC 3.2.2.9). Catalysed by adenosylhomocysteine nucleosidase: mtnN (AWOD_I_0467).
4) S-Ribosyl-L-homocysteine <=> L-Homocysteine. S-Ribosyl-L-homocysteine <=> (S)-4,5-Dihydroxypentane-2,3-dione + L-Homocysteine (R01291, EC 4.4.1.21). Catalysed by S-ribosylhomocysteine lyase: luxS (AWOD_I_0523).
5) L-Homocysteine <=> L-Cystathionine. Reaction R10305. No gene is listed for this step.
6) L-Cystathionine <=> L-Cysteine. Reaction R01001. No gene is listed for this step.

## Thiamine salvage pathway, HMP/HET => TMP (module M00899, partly present)
1) 5-(2-Hydroxyethyl)-4-methylthiazole <=> 4-Methyl-5-(2-phosphooxyethyl)thiazole. Reaction R04448. No gene is listed for this step.
2) New starting compound: 4-Amino-5-hydroxymethyl-2-methylpyrimidine <=> 4-Amino-2-methyl-5-(phosphooxymethyl)pyrimidine. ATP + 4-Amino-5-hydroxymethyl-2-methylpyrimidine <=> ADP + 4-Amino-2-methyl-5-(phosphooxymethyl)pyrimidine (R03471, EC 2.7.1.49). Catalysed by hydroxymethylpyrimidine/phosphomethylpyrimidine kinase: thiD.
3) 4-Amino-2-methyl-5-(phosphooxymethyl)pyrimidine <=> 4-Amino-5-hydroxymethyl-2-methylpyrimidine diphosphate. Reaction R04509 (thiD), as in step 7 of module M00127.
4) 4-Amino-5-hydroxymethyl-2-methylpyrimidine diphosphate + 4-Methyl-5-(2-phosphooxyethyl)thiazole <=> Thiamin monophosphate. 4-Amino-5-hydroxymethyl-2-methylpyrimidine diphosphate + 4-Methyl-5-(2-phosphooxyethyl)thiazole <=> Diphosphate + Thiamin monophosphate (R03223, EC 2.5.1.3). Catalysed by thiamine-phosphate pyrophosphorylase: thiE.

## Polyamine biosynthesis, arginine => agmatine => putrescine => spermidine (module M00133, partly present)
1) L-Arginine <=> Agmatine. L-Arginine <=> Agmatine + CO2 (R00566, EC 4.1.1.19). Catalysed by arginine decarboxylase: speA (AWOD_II_0947).
2) Agmatine <=> Putrescine. Agmatine + H2O <=> Putrescine + Urea (R01157, EC 3.5.3.11). Catalysed by agmatinase: speB (AWOD_II_0946).
3) New starting compound: S-Adenosyl-L-methionine <=> S-Adenosylmethioninamine. Reaction R00178. No gene is listed for this step.
4) S-Adenosylmethioninamine + Putrescine <=> Spermidine. Reaction R01920. No gene is listed for this step.

## Guanine ribonucleotide degradation, GMP => Urate (module M00959, partly present)
1) GMP <=> Guanosine. GMP + H2O <=> Guanosine + Orthophosphate (R01227, EC 3.1.3.5). Catalysed by 5'-nucleotidase: AWOD_II_0419, AWOD_I_0957; 5'/3'-nucleotidase: surE; 5'-nucleotidase / UDP-sugar diphosphatase: nutA.
2) Guanosine <=> Guanine. Guanosine + Orthophosphate <=> Guanine + alpha-D-Ribose 1-phosphate (R02147, EC 2.4.2.1). Catalysed by purine-nucleoside phosphorylase: deoD; purine-nucleoside/S-methyl-5'-thioadenosine phosphorylase / adenosine deaminase: AWOD_I_0546; purine/pyrimidine-nucleoside phosphorylase: AWOD_II_0575.
3) Guanine <=> Xanthine. Reaction R01676. No gene is listed for this step.
4) Xanthine <=> Urate. Reaction R02103 or R02107. No gene is listed for this step.

## GDP-DDmanHep biosynthesis, sedoheptulose-7P => GDP-DDmanHep (module M01028, partly present)
1) Sedoheptulose 7-phosphate <=> D-glycero-alpha-D-manno-Heptose 7-phosphate (R09769, EC 5.3.1.28). Catalysed by D-sedoheptulose 7-phosphate isomerase: gmhA.
2) D-glycero-alpha-D-manno-Heptose 7-phosphate <=> D-glycero-alpha-D-manno-Heptose 1,7-bisphosphate. Reaction R09770. No gene is listed for this step.
3) D-glycero-alpha-D-manno-Heptose 1,7-bisphosphate <=> D-glycero-alpha-D-manno-Heptose 1-phosphate. D-glycero-alpha-D-manno-Heptose 1,7-bisphosphate + H2O <=> D-glycero-alpha-D-manno-Heptose 1-phosphate + Orthophosphate (R09771, EC 3.1.3.83). Catalysed by D-glycero-D-manno-heptose 1,7-bisphosphate phosphatase: gmhB.
4) D-glycero-alpha-D-manno-Heptose 1-phosphate <=> GDP-D-glycero-alpha-D-manno-heptose. Reaction R09772. No gene is listed for this step.

## GDP-Man biosynthesis, Fru-6P => GDP-Man (module M01000, partly present)
1) D-Fructose 6-phosphate <=> D-Mannose 6-phosphate. D-Mannose 6-phosphate <=> D-Fructose 6-phosphate (R00772, EC 5.3.1.8). Catalysed by mannose-6-phosphate isomerase: manA (AWOD_II_0107), manA (AWOD_II_0373).
2) D-Mannose 6-phosphate <=> D-Mannose 1-phosphate (R01818, EC 5.4.2.8). Catalysed by phosphomannomutase: AWOD_I_1051.
3) D-Mannose 1-phosphate <=> GDP-mannose. Reaction R00885. No gene is listed for this step.

## Further reactions
  3-Hydroxypropionyl-CoA <=> Propenoyl-CoA. 3-Hydroxypropionyl-CoA <=> Propenoyl-CoA + H2O (R03045, EC 4.2.1.17). Catalysed by 3-hydroxyacyl-CoA dehydrogenase / enoyl-CoA hydratase / 3-hydroxybutyryl-CoA epimerase: fadJ; 3-hydroxyacyl-CoA dehydrogenase / enoyl-CoA hydratase / 3-hydroxybutyryl-CoA epimerase / enoyl-CoA isomerase: fadB.
  Propenoyl-CoA <=> Propanoyl-CoA. Propanoyl-CoA + NADP+ <=> Propenoyl-CoA + NADPH + H+ (R00919, EC 1.3.1.-). Catalysed by acrylyl-CoA reductase (NADPH): AWOD_I_0023.
  Acetaldehyde <=> Acetyl-CoA. Acetaldehyde + CoA + NAD+ <=> Acetyl-CoA + NADH + H+ (R00228, EC 1.2.1.10). Catalysed by acetaldehyde dehydrogenase / alcohol dehydrogenase: adhE (AWOD_I_0901).
  3-Oxo-OPC8-CoA <=> OPC6-CoA. OPC6-CoA + Acetyl-CoA <=> CoA + 3-Oxo-OPC8-CoA (R07891, EC 2.3.1.16). Catalysed by acetyl-CoA acyltransferase: fadA, fadI.
  3-Oxo-OPC6-CoA <=> OPC4-CoA. OPC4-CoA + Acetyl-CoA <=> CoA + 3-Oxo-OPC6-CoA (R07895, EC 2.3.1.16). Catalysed by acetyl-CoA acyltransferase: fadA, fadI.
  3-Oxo-OPC4-CoA <=> (+)-7-Isojasmonic acid CoA. (+)-7-Isojasmonic acid CoA + Acetyl-CoA <=> CoA + 3-Oxo-OPC4-CoA (R07899, EC 2.3.1.16). Catalysed by acetyl-CoA acyltransferase: fadA, fadI.
  2-Oxoglutarate <=> L-Glutamate. L-Glutamate + NADP+ + H2O <=> 2-Oxoglutarate + Ammonia + NADPH + H+ (R00248, EC 1.4.1.13). Catalysed by glutamate synthase (NADPH) large chain: gltB (AWOD_I_2204); glutamate synthase (NADPH) small chain: AWOD_I_2205.
  5'-Methylthioadenosine <=> 5-Methylthio-D-ribose. 5'-Methylthioadenosine + H2O <=> Adenine + 5-Methylthio-D-ribose (R01401, EC 3.2.2.9). Catalysed by adenosylhomocysteine nucleosidase: mtnN.
  5'-Methylthioadenosine <=> S-Methyl-5-thio-D-ribose 1-phosphate. 5'-Methylthioadenosine + Orthophosphate <=> Adenine + S-Methyl-5-thio-D-ribose 1-phosphate (R01402, EC 2.4.2.28). Catalysed by purine-nucleoside/S-methyl-5'-thioadenosine phosphorylase / adenosine deaminase: AWOD_I_0546.
  4-Methylthio-2-oxobutanoic acid <=> L-Methionine. 4-Methylthio-2-oxobutanoic acid + L-Glutamate <=> L-Methionine + 2-Oxoglutarate (R07396, EC 2.6.1.57). Catalysed by aromatic-amino-acid transaminase: aspC.
  (S)-3-Hydroxy-3-methylglutaryl-CoA <=> (R)-Mevalonate. (R)-Mevalonate + CoA + 2 NADP+ <=> (S)-3-Hydroxy-3-methylglutaryl-CoA + 2 NADPH + 2 H+ (R02082, EC 1.1.1.34). Catalysed by hydroxymethylglutaryl-CoA reductase (NADPH): AWOD_II_0948.
  trans-Anhydromevalonate 5-phosphate <=> Isopentenyl phosphate. trans-Anhydromevalonate 5-phosphate <=> Isopentenyl phosphate + CO2 (R12895, EC 4.1.1.126). Catalysed by flavin prenyltransferase: AWOD_I_2412.
  L-Lysine <=> D-Lysine (R00460, EC 5.1.1.10). Catalysed by amino-acid racemase: alr (AWOD_I_0706).
  L-2-Aminoadipate <=> 2-Oxoadipate. L-2-Aminoadipate + 2-Oxoglutarate <=> 2-Oxoadipate + L-Glutamate (R01939, EC 2.6.1.39). Catalysed by 2-aminoadipate transaminase: AWOD_II_0970.
  (R)-2-Hydroxyglutarate <=> 2-Oxoglutarate (R13036, EC 1.1.-.-). Catalysed by (R)-2-hydroxyglutarate dehydrogenase: AWOD_I_1620.
  Uridine <=> alpha-D-Ribose 1-phosphate. Uridine + Orthophosphate <=> Uracil + alpha-D-Ribose 1-phosphate (R01876, EC 2.4.2.2, 2.4.2.3). Catalysed by uridine phosphorylase: AWOD_I_1414, udp (AWOD_I_1612); purine/pyrimidine-nucleoside phosphorylase: AWOD_II_0575.
  UDP-glucose <=> UDP-glucuronate. UDP-glucose + H2O + 2 NAD+ <=> UDP-glucuronate + 2 NADH + 2 H+ (R00286, EC 1.1.1.22). Catalysed by UDPglucose 6-dehydrogenase: AWOD_I_0229.
  Cob(II)yrinate a,c diamide <=> Adenosyl cobyrinate a,c diamide. 2 ATP + 2 Cob(II)yrinate a,c diamide + [Reduced NADPH---hemoprotein reductase] <=> 2 Triphosphate + 2 Adenosyl cobyrinate a,c diamide + [Oxidized NADPH---hemoprotein reductase] (R12184, EC 2.5.1.17). Catalysed by cob(I)alamin adenosyltransferase: btuR (AWOD_I_1874).
  Adenosyl cobyrinate a,c diamide <=> Adenosyl cobyrinate hexaamide. Adenosyl cobyrinate a,c diamide + 4 L-Glutamine + 4 ATP + 4 H2O <=> Adenosyl cobyrinate hexaamide + 4 L-Glutamate + 4 Orthophosphate + 4 ADP (R05225, EC 6.3.5.10). Catalysed by adenosylcobyric acid synthase: cobQ (AWOD_II_0305).
  Adenosyl cobyrinate hexaamide <=> Adenosyl cobinamide. ATP + Adenosyl cobyrinate hexaamide + (R)-1-Aminopropan-2-ol <=> ADP + Orthophosphate + Adenosyl cobinamide (R07302, EC 6.3.1.10). Catalysed by adenosylcobinamide-phosphate synthase: AWOD_I_0466.
  Adenosyl cobyrinate hexaamide <=> Adenosyl cobinamide phosphate. Adenosyl cobyrinate hexaamide + D-1-Aminopropan-2-ol O-phosphate + ATP <=> Adenosyl cobinamide phosphate + ADP + Orthophosphate (R06529, EC 6.3.1.10). Catalysed by adenosylcobinamide-phosphate synthase: AWOD_I_0466.
  5-Carboxy-2-pentenoyl-CoA <=> (3S)-3-Hydroxyadipyl-CoA. 5-Carboxy-2-pentenoyl-CoA + H2O <=> (3S)-3-Hydroxyadipyl-CoA (R06942, EC 4.2.1.17). Catalysed by 3-hydroxyacyl-CoA dehydrogenase / enoyl-CoA hydratase / 3-hydroxybutyryl-CoA epimerase: fadJ; 3-hydroxyacyl-CoA dehydrogenase / enoyl-CoA hydratase / 3-hydroxybutyryl-CoA epimerase / enoyl-CoA isomerase: fadB.
  (3S)-3-Hydroxyadipyl-CoA <=> 3-Oxoadipyl-CoA. (3S)-3-Hydroxyadipyl-CoA + NAD+ <=> 3-Oxoadipyl-CoA + NADH + H+ (R06941, EC 1.1.1.35). Catalysed by 3-hydroxyacyl-CoA dehydrogenase / enoyl-CoA hydratase / 3-hydroxybutyryl-CoA epimerase: fadJ; 3-hydroxyacyl-CoA dehydrogenase / enoyl-CoA hydratase / 3-hydroxybutyryl-CoA epimerase / enoyl-CoA isomerase: fadB.
  3-Oxoadipyl-CoA <=> Succinyl-CoA. Succinyl-CoA + Acetyl-CoA <=> CoA + 3-Oxoadipyl-CoA (R00829, EC 2.3.1.16). Catalysed by acetyl-CoA acyltransferase: fadA, fadI.
  Coproporphyrin III <=> Fe-coproporphyrin III. Fe-coproporphyrin III + 2 H+ <=> Coproporphyrin III + Fe2+ (R11329, EC 4.99.1.9). Catalysed by protoporphyrin/coproporphyrin ferrochelatase: hemH.
  Oxaloacetate <=> L-Aspartate. L-Aspartate + 2-Oxoglutarate <=> Oxaloacetate + L-Glutamate (R00355, EC 2.6.1.1). Catalysed by aspartate aminotransferase: AWOD_II_0297.
  Pyruvate <=> L-Alanine. L-Alanine + 2-Oxoglutarate <=> Pyruvate + L-Glutamate (R00258, EC 2.6.1.2). Catalysed by alanine-synthesizing transaminase: AWOD_I_1792.
  N-Acetyl-L-citrulline <=> L-Citrulline. N-Acetyl-L-citrulline + H2O <=> Acetate + L-Citrulline (R09107, EC 3.5.1.16). Catalysed by acetylornithine deacetylase: argE.
  Anthraniloyl-CoA <=> 2-Methylquinolin-4-ol. Anthraniloyl-CoA + 2 Malonyl-CoA <=> 2-Methylquinolin-4-ol + 3 CO2 + 3 CoA (R12049, EC 2.3.1.-). Catalysed by acyl carrier protein: AWOD_I_0813, AWOD_I_1836.
  Indoleglycerol phosphate <=> Indole. Indoleglycerol phosphate <=> Indole + D-Glyceraldehyde 3-phosphate (R02340, EC 4.2.1.20). Catalysed by tryptophan synthase alpha chain: trpA; tryptophan synthase beta chain: trpB.
  Acetate <=> Acetyl-CoA. ATP + Acetate + CoA <=> AMP + Diphosphate + Acetyl-CoA (R00235, EC 6.2.1.1). Catalysed by acetyl-CoA synthetase: acs (AWOD_I_2480).
  L-Gulonate <=> L-Gulono-1,4-lactone. L-Gulono-1,4-lactone + H2O <=> L-Gulonate (R02933, EC 3.1.1.17). Catalysed by gluconolactonase: AWOD_II_0053.
  5,10-Methylenetetrahydrofolate <=> 5-Methyltetrahydrofolate. 5-Methyltetrahydrofolate + NAD+ <=> 5,10-Methylenetetrahydrofolate + NADH + H+ (R07168, EC 1.5.1.54). Catalysed by methylenetetrahydrofolate reductase (NADH): metF (AWOD_I_0291).
  Thiamin monophosphate <=> Thiamine. Thiamin monophosphate + H2O <=> Thiamine + Orthophosphate (R02135, EC 3.1.3.100). Catalysed by ribosome biogenesis GTPase / thiamine phosphate phosphatase: AWOD_II_0038, rsgA (AWOD_I_0269).
  UDP-N-acetyl-alpha-D-glucosamine <=> UDP-2-acetamido-2,6-dideoxy-beta-L-arabino-hexos-4-ulose. UDP-N-acetyl-alpha-D-glucosamine <=> UDP-2-acetamido-2,6-dideoxy-beta-L-arabino-hexos-4-ulose + H2O (R09697, EC 4.2.1.115). Catalysed by UDP-N-acetylglucosamine 4,6-dehydratase: AWOD_I_0136.
  UDP-2,4-diacetamido-2,4,6-trideoxy-beta-L-gulose <=> 2,4-Diacetamido-2,4,6-trideoxy-beta-L-gulose. UDP-2,4-diacetamido-2,4,6-trideoxy-beta-L-gulose + H2O <=> 2,4-Diacetamido-2,4,6-trideoxy-beta-L-gulose + UDP (R12564, EC 3.6.1.-). Catalysed by UDP-2,4-diacetamido-2,4,6-trideoxy-beta-L-gulopyranose hydrolase / UDP-2-acetamido-4-(D-alanylamino)-2,4,6-trideoxy-alpha-D-mannopyranose hydrolase: AWOD_I_0143.
  Starch <=> Maltodextrin. Starch + n H2O <=> (n+1) Maltodextrin (R11261, EC 3.2.1.68). Catalysed by isoamylase: AWOD_II_0901.
  L-Threonine <=> 2-Oxobutanoate. L-Threonine <=> 2-Oxobutanoate + Ammonia (R00996, EC 4.3.1.19). Catalysed by threonine dehydratase: ilvA (AWOD_I_2625).
  (Gal)1 (GlcNAc)2 (S)1 <=> (Gal)1 (GlcNAc)1 (S)1. G13074 + H2O <=> G01391 + N-Acetyl-D-glucosamine (R07809, EC 3.2.1.52). Catalysed by hexosaminidase: chb (AWOD_II_1174), AWOD_I_0038, exoI (AWOD_I_0449).
  (Gal)1 (GlcNAc)2 (S)2 <=> (Gal)1 (GlcNAc)1 (S)1. G13073 + H2O <=> G01391 + N-Acetyl-D-glucosamine 6-sulfate (R07810, EC 3.2.1.52). Catalysed by hexosaminidase: chb, AWOD_I_0038, exoI.
  7,8-Dihydroneopterin 3'-triphosphate <=> 6-Pyruvoyltetrahydropterin. 7,8-Dihydroneopterin 3'-triphosphate <=> 6-Pyruvoyltetrahydropterin + Triphosphate (R04286, EC 4.2.3.12). Catalysed by 6-pyruvoyltetrahydropterin/6-carboxytetrahydropterin synthase: AWOD_I_1149.
  Ammonia <=> L-Glutamine. ATP + L-Glutamate + Ammonia <=> ADP + Orthophosphate + L-Glutamine (R00253, EC 6.3.1.2). Catalysed by glutamine synthetase: glnA (AWOD_I_0097).
